Lysine biosynthesis in Methanocella conradii (strain DSM 24694 / JCM 17849 / CGMCC 1.5162 / HZ254)
Subsystem of Path2Models BMID000000141674, a genome-scale metabolic model of Methanocella conradii (strain DSM 24694 / JCM 17849 / CGMCC 1.5162 / HZ254). It holds 16 reactions and 14 genes.
The model assigns no subsystems; reactions are grouped by the KEGG pathway of their KEGG reaction, so a group may be only a fragment of its pathway. Arrows are two-way because the pipeline did not curate directions.

1. ATP:L-aspartate 4-phosphotransferase (MNXR861_i), EC 2.7.2.4
   ATP + L-aspartate(1-) <-> 4-phosphonato-L-aspartic acid(2-) + ADP  (intracellular)
   Genes: MTC_RS07670 [Mtc_1539]

2. L-Aspartate-4-semialdehyde:NADP+ oxidoreductase (phosphorylating) (MNXR832_i), EC 1.2.1.11
   H(+) + 4-phosphonato-L-aspartic acid(2-) + NADPH <-> L-aspartate 4-semialdehyde + NADP(+) + phosphate  (intracellular)
   Genes: asd [Mtc_0359]

3. L-Homoserine:NAD+ oxidoreductase (MNXR3044_i), EC 1.1.1.3
   H(+) + NADH(2-) + L-aspartate 4-semialdehyde <-> L-homoserine zwitterion + NAD(+)  (intracellular)
   Genes: MTC_RS09380 [Mtc_1883]

4. L-homoserine:NADP+ oxidoreductase (MNXR3045_i), EC 1.1.1.3
   H(+) + L-aspartate 4-semialdehyde + NADPH <-> L-homoserine zwitterion + NADP(+)  (intracellular)
   Genes: MTC_RS09380 [Mtc_1883]

5. 2,3,4,5-Tetrahydrodipicolinate:NADP+ oxidoreductase (MNXR1556_i), EC 1.3.1.26
   H(+) + NADPH + (S)-2,3-dihydrodipicolinate <-> (S)-2,3,4,5-tetrahydrodipicolinate(2-) + NADP(+)  (intracellular)
   Genes: dapB [Mtc_0467]

6. LL-2,6-diaminoheptanedioate:2-oxoglutarate aminotransferase (MNXR33992_i), EC 2.6.1.83
   H(+) + H2O + (S)-2,3,4,5-tetrahydrodipicolinate(2-) + L-glutamate <-> 2-oxoglutarate + (2S,6S)-2,6-diaminopimelic acid dizwitterion  (intracellular)
   Genes: MTC_RS07020 [Mtc_1410]

7. LL-2,6-Diaminoheptanedioate 2-epimerase (MNXR1432_i), EC 5.1.1.7
   (2S,6S)-2,6-diaminopimelic acid dizwitterion <-> meso-2,6-diaminopimelic acid dizwitterion  (intracellular)
   Genes: dapF [Mtc_1408]

8. meso-2,6-diaminoheptanedioate carboxy-lyase (L-lysine-forming) (MNXR1430_i), EC 4.1.1.20
   H(+) + meso-2,6-diaminopimelic acid dizwitterion <-> CO(2) + L-lysinium(1+)  (intracellular)
   Genes: lysA [Mtc_1409]

9. (1R,2S)-1-hydroxybutane-1,2,4-tricarboxylate:NAD+ oxidoreductase (decarboxylating) (MNXR8389_i), EC 1.1.1.286, 1.1.1.87
   NAD(+) + (1R,2S)-homoisocitrate <-> NADH(2-) + CO(2) + 2-oxoadipate(2-)  (intracellular)
   Genes: MTC_RS07760 [Mtc_1557]

10. L-2-aminoadipate:2-oxoglutarate aminotransferase (MNXR30562_i), EC 2.6.1.39
   2-oxoglutarate + L-2-aminoadipate <-> 2-oxoadipate(2-) + L-glutamate  (intracellular)
   Genes: MTC_RS10780 [Mtc_2158]

11. N-Succinyl-L-2,6-diaminoheptanedioate:2-oxoglutarate amino-transferase (MNXR32377_i), EC 2.6.1.17
   L-2-succinylamino-6-oxoheptanedioate(3-) + L-glutamate <-> N-(3-carboxylatopropionyl)-LL-2,6-diaminopimelate(2-) + 2-oxoglutarate  (intracellular)
   Genes: MTC_RS03465 [Mtc_0688]

12. acetyl-CoA:2-oxoglutarate C-acetyltransferase (thioester-hydrolysing, carboxymethyl forming) (MNXR2925_i), EC 2.3.3.14, 4.1.3.21
   H2O + 2-oxoglutarate + acetyl-CoA(4-) <-> H(+) + (2R)-homocitrate + CoA  (intracellular)
   Genes: MTC_RS07775 [Mtc_1560]

13. 2-Hydroxybutane-1,2,4-tricarboxylate hydro-lyase (MNXR3441_i), EC 4.2.1.114, 4.2.1.36, 4.2.1.79
   H2O + but-1-ene-1,2,4-tricarboxylate <-> (2R)-homocitrate  (intracellular)
   Genes: MTC_RS07770 [Mtc_1559]

14. 2,3,4,5-Tetrahydrodipicolinate:NAD+ oxidoreductase (MNXR15595_i), EC 1.3.1.26
   H(+) + NADH(2-) + (S)-2,3-dihydrodipicolinate <-> (S)-2,3,4,5-tetrahydrodipicolinate(2-) + NAD(+)  (intracellular)
   Genes: dapB [Mtc_0467]

15. L-aspartate-4-semialdehyde hydro-lyase [adding pyruvate and cyclizing; (2S,4S)-4-hydroxy-2,3,4,5-tetrahydrodipicolinate-forming] (MNXR61396_i), EC 4.3.3.-, 4.3.3.7
   pyruvate + L-aspartate 4-semialdehyde <-> H(+) + H2O + (4S)-4-hydroxy-2,3,4,5-tetrahydro-(2S)-dipicolinate  (intracellular)
   Genes: dapA [Mtc_0466] or MTC_RS06075 [Mtc_1222]

16. Homoisocitrate hydro-lyase (MNXR2911_i), EC 4.2.1.114, 4.2.1.36
   H2O + but-1-ene-1,2,4-tricarboxylate <-> (1R,2S)-homoisocitrate  (intracellular)
   Genes: MTC_RS07770 [Mtc_1559]

Genes: MTC_RS07670, asd, MTC_RS09380, MTC_RS07020, dapA, MTC_RS06075, dapB, MTC_RS03465, dapF, lysA, MTC_RS10780, MTC_RS07760, MTC_RS07770, MTC_RS07775